Metabolic pathways - Francisella tularensis subsp. holarctica VT68 (part 5 of 5)
KEGG pathway ftv01100
Organism: Francisella tularensis subsp. holarctica VT68 (Prokaryotes > Bacteria > other Gammaproteobacteria > Francisella)
Derived from the reference map by orthology, which does not show that the pathway is active here.

Further reactions
1-Phosphatidyl-D-myo-inositol <=> Inositol 1-phosphate. 1-Phosphatidyl-D-myo-inositol + H2O <=> Inositol 1-phosphate + 1,2-Diacyl-sn-glycerol (R03332, EC 3.1.4.3). Catalysed by phospholipase C: CH67_429.
Inositol 1-phosphate <=> myo-Inositol. Inositol 1-phosphate + H2O <=> myo-Inositol + Orthophosphate (R01185, EC 3.1.3.25). Catalysed by myo-inositol-1(or 4)-monophosphatase: CH67_1487.
Menaquinone <=> Menaquinol. Menaquinone + H+ + NADH <=> Menaquinol + NAD+ (R02964, EC 1.6.5.2). Catalysed by NAD(P)H dehydrogenase (quinone): CH67_1006, wrbA (CH67_214).
2-Polyprenyl-6-methoxyphenol <=> 2-Polyprenyl-6-methoxy-1,4-benzoquinone. 2-Polyprenyl-6-methoxyphenol + Oxygen <=> 2-Polyprenyl-6-methoxy-1,4-benzoquinone + H2O (R08773, EC 1.14.13.-). Catalysed by 2-octaprenyl-6-methoxyphenol hydroxylase: CH67_1051.
2-Polyprenyl-6-methoxy-1,4-benzoquinone <=> 2-Polyprenyl-3-methyl-6-methoxy-1,4-benzoquinone. 2-Polyprenyl-6-methoxy-1,4-benzoquinone + S-Adenosyl-L-methionine <=> 2-Polyprenyl-3-methyl-6-methoxy-1,4-benzoquinone + S-Adenosyl-L-homocysteine (R08774). Catalysed by demethylmenaquinone methyltransferase / 2-methoxy-6-polyprenyl-1,4-benzoquinol methylase: CH67_696.
2-Polyprenyl-3-methyl-6-methoxy-1,4-benzoquinone <=> 2-Polyprenyl-3-methyl-5-hydroxy-6-methoxy-1,4-benzoquinone. 2-Polyprenyl-3-methyl-6-methoxy-1,4-benzoquinone + Reduced acceptor + Oxygen <=> 2-Polyprenyl-3-methyl-5-hydroxy-6-methoxy-1,4-benzoquinone + Acceptor + H2O (R08775, EC 1.14.13.-). Catalysed by 3-demethoxyubiquinol 3-hydroxylase: CH67_1329.
Links Ubiquinol and Ubiquinone. 2 Ubiquinol + Oxygen + 4 H+ <=> 2 Ubiquinone + 2 H2O + 4 H+ (R11325, EC 7.1.1.7). Catalysed by cytochrome bd ubiquinol oxidase subunit I: CH67_465; cytochrome bd ubiquinol oxidase subunit II: CH67_33, cydB (CH67_464).
Links Ubiquinol and Ubiquinone. 2 Ubiquinol + Oxygen + 8 H+ <=> 2 Ubiquinone + 2 H2O + 8 H+ (R11335, EC 7.1.1.3). Catalysed by cytochrome o ubiquinol oxidase subunit II: cyoA (CH67_467); cytochrome o ubiquinol oxidase subunit I: cyoB (CH67_468).
meso-2,6-Diaminoheptanedioate <=> UDP-N-acetylmuramoyl-L-alanyl-gamma-D-glutamyl-meso-2,6-diaminopimelate. ATP + UDP-N-acetylmuramoyl-L-alanyl-D-glutamate + meso-2,6-Diaminoheptanedioate <=> ADP + Orthophosphate + UDP-N-acetylmuramoyl-L-alanyl-gamma-D-glutamyl-meso-2,6-diaminopimelate (R02788, EC 6.3.2.13). Catalysed by UDP-N-acetylmuramoyl-L-alanyl-D-glutamate--2,6-diaminopimelate ligase: murE (CH67_791).
UDP-N-acetylmuramoyl-L-alanyl-gamma-D-glutamyl-meso-2,6-diaminopimelate <=> UDP-N-acetylmuramoyl-L-alanyl-D-glutamyl-6-carboxy-L-lysyl-D-alanyl-D-alanine. ATP + UDP-N-acetylmuramoyl-L-alanyl-gamma-D-glutamyl-meso-2,6-diaminopimelate + D-Alanyl-D-alanine <=> ADP + Orthophosphate + UDP-N-acetylmuramoyl-L-alanyl-D-glutamyl-6-carboxy-L-lysyl-D-alanyl-D-alanine (R04617, EC 6.3.2.10). Catalysed by UDP-N-acetylmuramoyl-tripeptide--D-alanyl-D-alanine ligase: murF (CH67_793).
UDP-N-acetylmuramoyl-L-alanyl-D-glutamyl-6-carboxy-L-lysyl-D-alanyl-D-alanine <=> Undecaprenyl-diphospho-N-acetylmuramoyl-L-alanyl-D-glutamyl-meso-2,6-diaminopimeloyl-D-alanyl-D-alanine. UDP-N-acetylmuramoyl-L-alanyl-D-glutamyl-6-carboxy-L-lysyl-D-alanyl-D-alanine + di-trans,poly-cis-Undecaprenyl phosphate <=> UMP + Undecaprenyl-diphospho-N-acetylmuramoyl-L-alanyl-D-glutamyl-meso-2,6-diaminopimeloyl-D-alanyl-D-alanine (R05630, EC 2.7.8.13). Catalysed by phospho-N-acetylmuramoyl-pentapeptide-transferase: mraY (CH67_2017).
Undecaprenyl-diphospho-N-acetylmuramoyl-L-alanyl-D-glutamyl-meso-2,6-diaminopimeloyl-D-alanyl-D-alanine <=> Undecaprenyl-diphospho-N-acetylmuramoyl-(N-acetylglucosamine)-L-alanyl-D-glutamyl-meso-2,6-diaminopimeloyl-D-alanyl-D-alanine. Undecaprenyl-diphospho-N-acetylmuramoyl-L-alanyl-D-glutamyl-meso-2,6-diaminopimeloyl-D-alanyl-D-alanine + UDP-N-acetyl-alpha-D-glucosamine <=> Undecaprenyl-diphospho-N-acetylmuramoyl-(N-acetylglucosamine)-L-alanyl-D-glutamyl-meso-2,6-diaminopimeloyl-D-alanyl-D-alanine + UDP (R05032, EC 2.4.1.227). Catalysed by UDP-N-acetylglucosamine--N-acetylmuramyl-(pentapeptide) pyrophosphoryl-undecaprenol N-acetylglucosamine transferase: murG (CH67_1803).
Sucrose <=> D-Glucose + D-Fructose. Sucrose + H2O <=> D-Fructose + D-Glucose (R00801, EC 3.2.1.26). Catalysed by beta-fructofuranosidase: CH67_308.
alpha,alpha-Trehalose <=> D-Glucose. alpha,alpha-Trehalose + H2O <=> 2 D-Glucose (R00010, EC 3.2.1.28). Catalysed by alpha,alpha-trehalase: CH67_1505.
Indolepyruvate <=> Indole-3-acetaldehyde. Indolepyruvate <=> Indole-3-acetaldehyde + CO2 (R01974, EC 4.1.1.74). Catalysed by indolepyruvate decarboxylase: CH67_257.
3-Hydroxyanthranilate <=> Cinnavalininate. 2 3-Hydroxyanthranilate + 4 Oxygen <=> Cinnavalininate + 2 Superoxide + 2 Hydrogen peroxide + 2 H+ (R02670, EC 1.11.1.21). Catalysed by catalase-peroxidase: katG.
Nicotinate D-ribonucleoside <=> Nicotinate. Nicotinate D-ribonucleoside + Orthophosphate <=> Nicotinate + alpha-D-Ribose 1-phosphate + H+ (R02295, EC 2.4.2.1). Catalysed by purine-nucleoside phosphorylase: deoD.
NAD+ <=> NADP+. ATP + NAD+ <=> ADP + NADP+ (R00104, EC 2.7.1.23). Catalysed by NAD+ kinase: CH67_942.
NAD+ <=> NADP+. NADPH + NAD+ <=> NADP+ + NADH (R00112, EC 1.6.1.1). Catalysed by NAD(P) transhydrogenase: CH67_1297.
dGDP <=> dGTP. dGTP + Pyruvate <=> dGDP + Phosphoenolpyruvate (R01858, EC 2.7.1.40). Catalysed by pyruvate kinase: pyk.
dGDP <=> dGMP. ATP + dGMP <=> ADP + dGDP (R02090, EC 2.7.4.8). Catalysed by guanylate kinase: gmk.
dCDP <=> dCMP. ATP + dCMP <=> ADP + dCDP (R01665, EC 2.7.4.25). Catalysed by CMP/dCMP kinase: cmk.
L-Alanine <=> L-Aspartate. L-Aspartate <=> L-Alanine + CO2 (R00397, EC 4.1.1.12). Catalysed by aspartate 4-decarboxylase: aspD.
L-Alanine <=> D-Alanine (R00401, EC 5.1.1.1). Catalysed by alanine racemase: alr (CH67_1715).
Formate <=> CO2. Formate + NAD+ <=> H+ + CO2 + NADH (R00519, EC 1.17.1.9). Catalysed by formate dehydrogenase: CH67_389.
Indole <=> L-Tryptophan. L-Serine + Indole <=> L-Tryptophan + H2O (R00674, EC 4.2.1.20). Catalysed by tryptophan synthase alpha chain: trpA; tryptophan synthase beta chain: trpB.
Pyridoxamine phosphate <=> Pyridoxamine. ATP + Pyridoxamine <=> ADP + Pyridoxamine phosphate (R02493, EC 2.7.1.35). Catalysed by pyridoxine kinase: CH67_474.
Thymidine <=> dTMP. ATP + Thymidine <=> ADP + dTMP (R01567, EC 2.7.1.21). Catalysed by thymidine kinase: CH67_1226.
7,8-Diaminononanoate <=> 8-Amino-7-(carboxyamino)nonanoate. 7,8-Diaminononanoate + CO2 <=> 8-Amino-7-(carboxyamino)nonanoate (R12933, EC 6.3.3.3). Catalysed by dethiobiotin synthetase: bioD.
3-Hydroxypimeloyl-CoA <=> 3-Oxopimeloyl-CoA. 3-Hydroxypimeloyl-CoA + NAD+ <=> 3-Oxopimeloyl-CoA + NADH + H+ (R05305, EC 1.1.1.35). Catalysed by 3-hydroxyacyl-CoA dehydrogenase: CH67_897.
3-Oxopimeloyl-CoA <=> Glutaryl-CoA. 3-Oxopimeloyl-CoA + CoA <=> Glutaryl-CoA + Acetyl-CoA (R05586, EC 2.3.1.16). Catalysed by acetyl-CoA acyltransferase: CH67_896.
Biotin <=> Biotinyl-5'-AMP. ATP + Biotin <=> Diphosphate + Biotinyl-5'-AMP (R01074, EC 6.3.4.15). Catalysed by BirA family transcriptional regulator, biotin operon repressor / biotin---[acetyl-CoA-carboxylase] ligase: CH67_1650, CH67_1986.
Biotinyl-5'-AMP <=> Holo-[carboxylase]. Biotinyl-5'-AMP + Apo-[carboxylase] <=> AMP + Holo-[carboxylase] (R05145, EC 6.3.4.15). Catalysed by BirA family transcriptional regulator, biotin operon repressor / biotin---[acetyl-CoA-carboxylase] ligase: CH67_1650, CH67_1986.
HCO3- <=> CO2. HCO3- + H+ <=> CO2 + H2O (R10092, EC 4.2.1.1). Catalysed by carbonic anhydrase: CH67_1193.
Maltose <=> D-Glucose. Amylose + n D-Glucose <=> n Maltose (R05196, EC 2.4.1.25). Catalysed by 4-alpha-glucanotransferase: malQ.
Tetrahydrobiopterin <=> 7,8-Dihydrobiopterin. Tetrahydrobiopterin + NADP+ <=> 7,8-Dihydrobiopterin + NADPH + H+ (R11765, EC 1.5.1.3). Catalysed by dihydrofolate reductase: dfrA.
L-Ornithine <=> L-Proline. L-Ornithine <=> L-Proline + Ammonia (R00671, EC 4.3.1.12). Catalysed by ornithine cyclodeaminase: CH67_891.
S-(Hydroxymethyl)glutathione <=> S-Formylglutathione. S-(Hydroxymethyl)glutathione + NAD+ <=> S-Formylglutathione + NADH + H+ (R06983, EC 1.1.1.284). Catalysed by S-(hydroxymethyl)glutathione dehydrogenase / alcohol dehydrogenase: CH67_674.
5-Oxoproline <=> L-Glutamate. ATP + 5-Oxoproline + 2 H2O <=> ADP + Orthophosphate + L-Glutamate (R00251, EC 3.5.2.9). Catalysed by 5-oxoprolinase (ATP-hydrolysing) subunit B: CH67_434.
Propanoate <=> Propanoyl-CoA. ATP + Propanoate + CoA <=> AMP + Diphosphate + Propanoyl-CoA (R00925, EC 6.2.1.1). Catalysed by acetyl-CoA synthetase: CH67_1735.
Propanoate <=> Propanoyl phosphate. ATP + Propanoate <=> ADP + Propanoyl phosphate (R01353, EC 2.7.2.1). Catalysed by acetate kinase: ackA.
myo-Inositol 4-phosphate <=> myo-Inositol. myo-Inositol 4-phosphate + H2O <=> myo-Inositol + Orthophosphate (R01186, EC 3.1.3.25). Catalysed by myo-inositol-1(or 4)-monophosphatase: CH67_1487.
Agmatine <=> N-Carbamoylputrescine. Agmatine + H2O <=> N-Carbamoylputrescine + Ammonia (R01416, EC 3.5.3.12). Catalysed by agmatine deiminase: aih (CH67_805).
3,4-Dihydroxymandelaldehyde <=> 3,4-Dihydroxyphenylethyleneglycol. 3,4-Dihydroxyphenylethyleneglycol + NAD+ <=> 3,4-Dihydroxymandelaldehyde + NADH + H+ (R04880, EC 1.1.1.1). Catalysed by S-(hydroxymethyl)glutathione dehydrogenase / alcohol dehydrogenase: CH67_674.
L-Glutamate 5-semialdehyde <=> L-Glutamate. L-Glutamate 5-semialdehyde + NAD+ + H2O <=> L-Glutamate + NADH + H+ (R00245, EC 1.2.1.88). Catalysed by RHH-type transcriptional regulator, proline utilization regulon repressor / proline dehydrogenase / delta 1-pyrroline-5-carboxylate dehydrogenase: CH67_1138.
Raffinose <=> Melibiose. Raffinose + H2O <=> Melibiose + D-Fructose (R02410, EC 3.2.1.26). Catalysed by beta-fructofuranosidase: CH67_308.
Stachyose <=> D-Gal alpha 1->6D-Gal alpha 1->6D-Glucose. Stachyose + H2O <=> D-Gal alpha 1->6D-Gal alpha 1->6D-Glucose + D-Fructose (R03635, EC 3.2.1.26). Catalysed by beta-fructofuranosidase: CH67_308.
sn-Glycerol 3-phosphate <=> Glycerone phosphate. sn-Glycerol 3-phosphate + NAD+ <=> Glycerone phosphate + NADH + H+ (R00842, EC 1.1.1.94). Catalysed by glycerol-3-phosphate dehydrogenase (NAD(P)+): CH67_662.
sn-Glycerol 3-phosphate <=> Glycerone phosphate. sn-Glycerol 3-phosphate + NADP+ <=> Glycerone phosphate + NADPH + H+ (R00844, EC 1.1.1.94). Catalysed by glycerol-3-phosphate dehydrogenase (NAD(P)+): CH67_662.
sn-Glycerol 3-phosphate <=> Glycerol. ATP + Glycerol <=> ADP + sn-Glycerol 3-phosphate (R00847, EC 2.7.1.30). Catalysed by glycerol kinase: glpK (CH67_2049).
sn-Glycerol 3-phosphate <=> Glycerone phosphate. sn-Glycerol 3-phosphate + FAD <=> Glycerone phosphate + FADH2 (R00848, EC 1.1.5.3). Catalysed by glycerol-3-phosphate dehydrogenase: CH67_21.
sn-Glycerol 3-phosphate <=> 1-Acyl-sn-glycerol 3-phosphate. Acyl phosphate + sn-Glycerol 3-phosphate <=> 1-Acyl-sn-glycerol 3-phosphate + Orthophosphate (R12241, EC 2.3.1.275). Catalysed by acyl phosphate:glycerol-3-phosphate acyltransferase: plsY (CH67_1175).
N-Acetyl-D-glucosamine 6-phosphate <=> D-Glucosamine 6-phosphate. N-Acetyl-D-glucosamine 6-phosphate + H2O <=> D-Glucosamine 6-phosphate + Acetate (R02059, EC 3.5.1.25). Catalysed by N-acetylglucosamine-6-phosphate deacetylase: nagA (CH67_1116).
N-Acetyl-D-glucosamine 6-phosphate <=> N-Acetylmuramic acid 6-phosphate. (R)-Lactate + N-Acetyl-D-glucosamine 6-phosphate <=> N-Acetylmuramic acid 6-phosphate + H2O (R08555, EC 4.2.1.126). Catalysed by N-acetylmuramic acid 6-phosphate etherase: murQ (CH67_582).
1-Aminocyclopropane-1-carboxylate <=> 2-Oxobutanoate. 1-Aminocyclopropane-1-carboxylate + H2O <=> 2-Oxobutanoate + Ammonia (R00997, EC 3.5.99.7). Catalysed by 1-aminocyclopropane-1-carboxylate deaminase: CH67_1195.
CDP-diacylglycerol <=> Phosphatidylglycerophosphate. CDP-diacylglycerol + sn-Glycerol 3-phosphate <=> CMP + Phosphatidylglycerophosphate (R01801, EC 2.7.8.5). Catalysed by CDP-diacylglycerol---glycerol-3-phosphate 3-phosphatidyltransferase: pgsA (CH67_509).
Cardiolipin <=> Phosphatidylglycerol. 2 Phosphatidylglycerol <=> Cardiolipin + Glycerol (R07390, EC 2.7.8.-). Catalysed by cardiolipin synthase A/B: cls (CH67_1570), cls (CH67_1571).
D-Glucose 6-phosphate <=> D-Glucose. ATP + D-Glucose <=> ADP + D-Glucose 6-phosphate (R00299, EC 2.7.1.2). Catalysed by glucokinase: glk; glucokinase: CH67_1651, CH67_1927.
D-Glucose 6-phosphate <=> D-Fructose 6-phosphate (R00771, EC 5.3.1.9). Catalysed by glucose-6-phosphate isomerase: pgi.
Glutathione <=> Cys-Gly. Glutathione + H2O <=> Cys-Gly + L-Glutamate (R00494, EC 3.4.19.13). Catalysed by gamma-glutamyltranspeptidase / glutathione hydrolase: ggt (CH67_1095).
Cys-Gly <=> Glycine + L-Cysteine. Cys-Gly + H2O <=> L-Cysteine + Glycine (R00899, EC 3.4.11.1, 3.4.11.2). Catalysed by leucyl aminopeptidase: CH67_1459, CH67_1875; aminopeptidase N: pepN (CH67_236).
Glutathione <=> (5-L-Glutamyl)-L-amino acid. Glutathione + L-Amino acid <=> Cys-Gly + (5-L-Glutamyl)-L-amino acid (R01262, EC 2.3.2.2). Catalysed by gamma-glutamyltranspeptidase / glutathione hydrolase: ggt.
R-S-Glutathione <=> R-S-Cysteinylglycine. R-S-Glutathione + H2O <=> R-S-Cysteinylglycine + L-Glutamate (R03916, EC 2.3.2.2). Catalysed by gamma-glutamyltranspeptidase / glutathione hydrolase: ggt.
R-S-Cysteinylglycine <=> S-Substituted L-cysteine. R-S-Cysteinylglycine + H2O <=> S-Substituted L-cysteine + Glycine (R04951, EC 3.4.11.1, 3.4.11.2). Catalysed by leucyl aminopeptidase: CH67_1459, CH67_1875; aminopeptidase N: pepN.
Glutathione disulfide <=> Glutathione. 2 Glutathione + NADP+ <=> Glutathione disulfide + NADPH + H+ (R00115, EC 1.8.1.7). Catalysed by glutathione reductase (NADPH): gor (CH67_1621).
Glutathione disulfide <=> Glutathione. Hydrogen peroxide + 2 Glutathione <=> Glutathione disulfide + 2 H2O (R00274, EC 1.11.1.9). Catalysed by glutathione peroxidase: CH67_1771.
L-Asparagine <=> L-Aspartate. L-Asparagine + H2O <=> L-Aspartate + Ammonia (R00485, EC 3.5.1.1). Catalysed by L-asparaginase: CH67_1192, CH67_1960, ansA (CH67_2001); L-asparaginase / beta-aspartyl-peptidase: CH67_1816.
L-Asparagine <=> L-Aspartate. ATP + L-Aspartate + L-Glutamine + H2O <=> AMP + Diphosphate + L-Asparagine + L-Glutamate (R00578, EC 6.3.5.4). Catalysed by asparagine synthase (glutamine-hydrolysing): asnB (CH67_913).
ITP <=> IMP. ITP + H2O <=> IMP + Diphosphate (R00720, EC 3.6.1.66). Catalysed by XTP/dITP diphosphohydrolase: rdgB.
ITP <=> IDP. ATP + IDP <=> ADP + ITP (R00722, EC 2.7.4.6). Catalysed by nucleoside-diphosphate kinase: ndk.
Ethanol <=> Acetaldehyde. Ethanol + NAD+ <=> Acetaldehyde + NADH + H+ (R00754, EC 1.1.1.1). Catalysed by S-(hydroxymethyl)glutathione dehydrogenase / alcohol dehydrogenase: CH67_674.
Histamine <=> L-Histidine. L-Histidine <=> Histamine + CO2 (R01167, EC 4.1.1.22). Catalysed by histidine decarboxylase: CH67_1274.
2-Oxosuccinamate <=> Oxaloacetate. 2-Oxosuccinamate + H2O <=> Oxaloacetate + Ammonia (R00348, EC 3.5.1.3). Catalysed by omega-amidase: CH67_959.
Acyl-[acyl-carrier protein] <=> trans-2,3-Dehydroacyl-[acyl-carrier protein]. Acyl-[acyl-carrier protein] + NADP+ <=> trans-2,3-Dehydroacyl-[acyl-carrier protein] + NADPH + H+ (R01404, EC 1.3.1.10). Catalysed by enoyl-[acyl-carrier protein] reductase I: fabI.
(R)-S-Lactoylglutathione <=> (R)-Lactate. (R)-S-Lactoylglutathione + H2O <=> Glutathione + (R)-Lactate (R01736, EC 3.1.2.6). Catalysed by hydroxyacylglutathione hydrolase: CH67_975.
Nicotinamide-beta-riboside <=> Nicotinamide. Nicotinamide-beta-riboside + Orthophosphate <=> Nicotinamide + alpha-D-Ribose 1-phosphate (R02294, EC 2.4.2.1). Catalysed by purine-nucleoside phosphorylase: deoD.
Nicotinamide D-ribonucleotide <=> NAD+. ATP + Nicotinamide D-ribonucleotide <=> Diphosphate + NAD+ (R00137, EC 2.7.7.1). Catalysed by bifunctional NMN adenylyltransferase/nudix hydrolase: CH67_753.
Nicotinamide D-ribonucleotide <=> Nicotinamide. Nicotinamide D-ribonucleotide + Diphosphate <=> Nicotinamide + 5-Phospho-alpha-D-ribose 1-diphosphate (R01271, EC 2.4.2.12). Catalysed by nicotinamide phosphoribosyltransferase: CH67_892.
Deoxycytidine <=> Deoxyuridine. Deoxycytidine + H2O <=> Deoxyuridine + Ammonia (R02485, EC 3.5.4.5). Catalysed by cytidine deaminase: cdd.
Deoxyuridine <=> dUMP. ATP + Deoxyuridine <=> ADP + dUMP (R02099, EC 2.7.1.21). Catalysed by thymidine kinase: CH67_1226.
Deoxyuridine <=> Uracil. Deoxyuridine + Orthophosphate <=> Uracil + 2-Deoxy-D-ribose 1-phosphate (R02484, EC 2.4.2.3, 2.4.2.1). Catalysed by uridine phosphorylase: CH67_1883; purine-nucleoside phosphorylase: deoD.
(R)-S-Lactoylglutathione <=> Methylglyoxal. (R)-S-Lactoylglutathione <=> Glutathione + Methylglyoxal (R02530, EC 4.4.1.5). Catalysed by lactoylglutathione lyase: gloA (CH67_1057).
beta-D-Fructose 6-phosphate <=> alpha-D-Glucose 6-phosphate. alpha-D-Glucose 6-phosphate <=> beta-D-Fructose 6-phosphate (R02740, EC 5.3.1.9). Catalysed by glucose-6-phosphate isomerase: pgi.
2-Deoxy-D-ribose 1-phosphate <=> 2-Deoxy-D-ribose 5-phosphate (R02749, EC 5.4.2.7). Catalysed by phosphopentomutase: deoB.
2-Deoxy-D-ribose 5-phosphate <=> D-Glyceraldehyde 3-phosphate. 2-Deoxy-D-ribose 5-phosphate <=> D-Glyceraldehyde 3-phosphate + Acetaldehyde (R01066, EC 4.1.2.4). Catalysed by deoxyribose-phosphate aldolase: deoC (CH67_2069).
3-Oxoacyl-[acyl-carrier protein] <=> (3R)-3-Hydroxyacyl-[acyl-carrier protein]. (3R)-3-Hydroxyacyl-[acyl-carrier protein] + NADP+ <=> 3-Oxoacyl-[acyl-carrier protein] + NADPH + H+ (R02767, EC 1.1.1.100). Catalysed by 3-oxoacyl-[acyl-carrier protein] reductase: fabG, CH67_1618.
(3R)-3-Hydroxyacyl-[acyl-carrier protein] <=> trans-2,3-Dehydroacyl-[acyl-carrier protein]. (3R)-3-Hydroxyacyl-[acyl-carrier protein] <=> trans-2,3-Dehydroacyl-[acyl-carrier protein] + H2O (R10208, EC 4.2.1.59). Catalysed by 3-hydroxyacyl-[acyl-carrier-protein] dehydratase: fabZ.
UDP-N-acetylmuramoyl-L-alanine <=> UDP-N-acetylmuramoyl-L-alanyl-D-glutamate. ATP + UDP-N-acetylmuramoyl-L-alanine + D-Glutamate <=> ADP + Orthophosphate + UDP-N-acetylmuramoyl-L-alanyl-D-glutamate (R02783, EC 6.3.2.9). Catalysed by UDP-N-acetylmuramoylalanine--D-glutamate ligase: murD (CH67_2016).
UDP-N-acetylmuramoyl-L-alanyl-gamma-D-glutamyl-L-lysine <=> UDPMurNAc(oyl-L-Ala-D-gamma-Glu-L-Lys-D-Ala-D-Ala). ATP + UDP-N-acetylmuramoyl-L-alanyl-gamma-D-glutamyl-L-lysine + D-Alanyl-D-alanine <=> ADP + Orthophosphate + UDPMurNAc(oyl-L-Ala-D-gamma-Glu-L-Lys-D-Ala-D-Ala) (R04573, EC 6.3.2.10). Catalysed by UDP-N-acetylmuramoyl-tripeptide--D-alanyl-D-alanine ligase: murF.
UDPMurNAc(oyl-L-Ala-D-gamma-Glu-L-Lys-D-Ala-D-Ala) <=> MurAc(oyl-L-Ala-D-gamma-Glu-L-Lys-D-Ala-D-Ala)-diphospho-undecaprenol. UDPMurNAc(oyl-L-Ala-D-gamma-Glu-L-Lys-D-Ala-D-Ala) + di-trans,poly-cis-Undecaprenyl phosphate <=> UMP + MurAc(oyl-L-Ala-D-gamma-Glu-L-Lys-D-Ala-D-Ala)-diphospho-undecaprenol (R05629, EC 2.7.8.13). Catalysed by phospho-N-acetylmuramoyl-pentapeptide-transferase: mraY.
MurAc(oyl-L-Ala-D-gamma-Glu-L-Lys-D-Ala-D-Ala)-diphospho-undecaprenol <=> Undecaprenyl-diphospho-N-acetylmuramoyl-(N-acetylglucosamine)-L-alanyl-gamma-D-glutamyl-L-lysyl-D-alanyl-D-alanine. MurAc(oyl-L-Ala-D-gamma-Glu-L-Lys-D-Ala-D-Ala)-diphospho-undecaprenol + UDP-N-acetyl-alpha-D-glucosamine <=> Undecaprenyl-diphospho-N-acetylmuramoyl-(N-acetylglucosamine)-L-alanyl-gamma-D-glutamyl-L-lysyl-D-alanyl-D-alanine + UDP (R05662, EC 2.4.1.227). Catalysed by UDP-N-acetylglucosamine--N-acetylmuramyl-(pentapeptide) pyrophosphoryl-undecaprenol N-acetylglucosamine transferase: murG.
XTP <=> Xanthosine 5'-phosphate. XTP + H2O <=> Xanthosine 5'-phosphate + Diphosphate (R02720, EC 3.6.1.66). Catalysed by XTP/dITP diphosphohydrolase: rdgB.
Pantetheine <=> Pantetheine 4'-phosphate. ATP + Pantetheine <=> ADP + Pantetheine 4'-phosphate (R02971, EC 2.7.1.33). Catalysed by type III pantothenate kinase: coaX.
UDP-N-acetylmuramoyl-L-alanine <=> UDP-N-acetylmuramate. ATP + UDP-N-acetylmuramate + L-Alanine <=> ADP + Orthophosphate + UDP-N-acetylmuramoyl-L-alanine (R03193, EC 6.3.2.8). Catalysed by UDP-N-acetylmuramate--alanine ligase: murC (CH67_450).
Carbamate <=> Carbamoyl phosphate. ATP + Carbamate <=> ADP + Carbamoyl phosphate (R01395, EC 6.3.5.5). Catalysed by carbamoyl-phosphate synthase large subunit: carB; carbamoyl-phosphate synthase small subunit: carA.
L-Selenocysteine <=> L-Alanine + Hydrogen selenide. L-Selenocysteine + Reduced acceptor <=> Hydrogen selenide + L-Alanine + Acceptor (R03599, EC 4.4.1.16). Catalysed by cysteine desulfurase / selenocysteine lyase: sufS (CH67_1709).
Glutaminyl-tRNA <=> L-Glutamine. ATP + L-Glutamine + tRNA(Gln) <=> AMP + Diphosphate + Glutaminyl-tRNA (R03652, EC 6.1.1.18). Catalysed by glutaminyl-tRNA synthetase: glnS (CH67_2019).
Phylloquinone <=> Phylloquinol. Phylloquinone + NADH + H+ <=> Phylloquinol + NAD+ (R03816, EC 1.6.5.2). Catalysed by NAD(P)H dehydrogenase (quinone): CH67_1006, wrbA.
Glutaminyl-tRNA <=> L-Glutamyl-tRNA(Gln). Glutaminyl-tRNA + L-Glutamate + Orthophosphate + ADP <=> L-Glutamyl-tRNA(Gln) + L-Glutamine + ATP + H2O (R03905, EC 6.3.5.7). Catalysed by aspartyl-tRNA(Asn)/glutamyl-tRNA(Gln) amidotransferase subunit A: gatA (CH67_112); aspartyl-tRNA(Asn)/glutamyl-tRNA(Gln) amidotransferase subunit B: gatB (CH67_111); aspartyl-tRNA(Asn)/glutamyl-tRNA(Gln) amidotransferase subunit C: gatC (CH67_113).
O-1-Alk-1-enyl-2-acyl-sn-glycero-3-phosphoethanolamine <=> 1-Alkenyl-2-acylglycerol. O-1-Alk-1-enyl-2-acyl-sn-glycero-3-phosphoethanolamine + H2O <=> 1-Alkenyl-2-acylglycerol + Ethanolamine phosphate (R07381, EC 3.1.4.3). Catalysed by phospholipase C: CH67_429.
L-Selenomethionine <=> Selenomethionyl-tRNA(Met). ATP + L-Selenomethionine + tRNA(Met) <=> AMP + Diphosphate + Selenomethionyl-tRNA(Met) (R04773, EC 6.1.1.10). Catalysed by methionyl-tRNA synthetase: metG (CH67_736).
trans-3-Chloroallyl aldehyde <=> trans-3-Chloro-2-propene-1-ol. trans-3-Chloro-2-propene-1-ol + NAD+ <=> trans-3-Chloroallyl aldehyde + NADH + H+ (R05233, EC 1.1.1.1). Catalysed by S-(hydroxymethyl)glutathione dehydrogenase / alcohol dehydrogenase: CH67_674.
cis-3-Chloroallyl aldehyde <=> cis-3-Chloro-2-propene-1-ol. cis-3-Chloro-2-propene-1-ol + NAD+ <=> cis-3-Chloroallyl aldehyde + NADH + H+ (R05234, EC 1.1.1.1). Catalysed by S-(hydroxymethyl)glutathione dehydrogenase / alcohol dehydrogenase: CH67_674.
(R)-Lipoate <=> Lipoyl-AMP. ATP + (R)-Lipoate <=> Diphosphate + Lipoyl-AMP (R07770, EC 6.3.1.20). Catalysed by lipoate---protein ligase: CH67_1304.
(S)-2-Aminobutanoate <=> 2-Oxobutanoate. (S)-2-Aminobutanoate + 2-Oxoglutarate <=> 2-Oxobutanoate + L-Glutamate (R10991, EC 2.6.1.42). Catalysed by branched-chain amino acid aminotransferase: ilvE.
(S)-2-Aminobutanoate <=> gamma-L-Glutamyl-L-2-aminobutyrate. ATP + L-Glutamate + (S)-2-Aminobutanoate <=> ADP + Orthophosphate + gamma-L-Glutamyl-L-2-aminobutyrate (R10993, EC 6.3.2.2). Catalysed by glutamate---cysteine ligase: gshA.
gamma-L-Glutamyl-L-2-aminobutyrate <=> Ophthalmate. ATP + gamma-L-Glutamyl-L-2-aminobutyrate + Glycine <=> ADP + Orthophosphate + Ophthalmate (R10994, EC 6.3.2.3). Catalysed by glutathione synthase: gshB.
(R)-Lipoate <=> Enzyme N6-(lipoyl)lysine. ATP + (R)-Lipoate + [Lipoyl-carrier protein]-L-lysine <=> Protein N6-(lipoyl)lysine + AMP + Diphosphate (R11143, EC 6.3.1.20). Catalysed by lipoate---protein ligase: CH67_1304.
H. pylori KDO2-lipid IVA <=> Stearoyl-KDO2-lipid IVA. Octadecanoyl-[acyl-carrier protein] + H. pylori KDO2-lipid IVA <=> Stearoyl-KDO2-lipid IVA + Acyl-carrier protein (R12193, EC 2.3.1.-). Catalysed by Kdo2-lipid IVA lauroyltransferase/acyltransferase: CH67_443, CH67_444.
Acyl-[acyl-carrier protein] <=> Acyl phosphate. Acyl-[acyl-carrier protein] + Orthophosphate <=> Acyl phosphate + Acyl-carrier protein (R12240, EC 2.3.1.274). Catalysed by phosphate acyltransferase: plsX (CH67_1497).
(R)-Lipoate <=> Lipoylprotein. ATP + (R)-Lipoate + Glycine cleavage system H <=> Lipoylprotein + AMP + Diphosphate (R12433, EC 6.3.1.20). Catalysed by lipoate---protein ligase: CH67_1304.
Dihydrolipoate <=> Dihydrolipoyl-AMP. ATP + Dihydrolipoate <=> Dihydrolipoyl-AMP + Diphosphate (R12434). Catalysed by lipoate---protein ligase: CH67_1304.
Acyl-[acyl-carrier protein] + Malonyl-[acyl-carrier protein] <=> 3-Oxoacyl-[acyl-carrier protein] + CO2 + Acyl-carrier protein (R02768, EC 2.3.1.179). Catalysed by 3-oxoacyl-[acyl-carrier-protein] synthase II: fabF.

Other genes on the map
CH67_868: fatty acid desaturase family protein [K00507; EC 1.14.19.1]
atpB (CH67_70): ATP synthase F0, A subunit [K02108]
atpF (CH67_68): ATP synthase F0, B subunit [K02109]
atpE (CH67_69): ATP synthase F0, C subunit [K02110]
atpA (CH67_66): ATP synthase F1, alpha subunit [K02111; EC 7.1.2.2, 7.2.2.1]
atpD (CH67_64): ATP synthase F1, beta subunit [K02112; EC 7.1.2.2, 7.2.2.1]
atpH (CH67_67): ATP synthase F1, delta subunit [K02113]
atpC (CH67_63): ATP synthase F1, epsilon subunit [K02114]
atpG (CH67_65): ATP synthase F1, gamma subunit [K02115]
cyoC (CH67_469): cytochrome o ubiquinol oxidase, subunit III [K02299]
cyoD (CH67_470): cytochrome o ubiquinol oxidase subunit IV [K02300]
CH67_1937: penicillin binding transpeptidase domain protein [K03587; EC 3.4.16.4]
CH67_1397: pyridine nucleotide-disulfide oxidoreductase family protein [K03885; EC 1.6.5.9]
CH67_1405: D-alanyl-D-alanine carboxypeptidase family protein [K07258; EC 3.4.16.4]
dacB (CH67_1392): D-alanyl-D-alanine carboxypeptidase/D-alanyl-D-alanine-endopeptidase [K07259; EC 3.4.16.4, 3.4.21.-]
dacB (CH67_1906): D-alanyl-D-alanine carboxypeptidase/D-alanyl-D-alanine-endopeptidase [K07259; EC 3.4.16.4, 3.4.21.-]
CH67_1345: D-alanyl-D-alanine carboxypeptidase family protein [K07260; EC 3.4.17.14]
CH67_1398: glycosyl hydrolases 31 family protein [K15922; EC 3.2.1.199]
CH67_1400: glycosyl hydrolase family 31 protein [K15922; EC 3.2.1.199]

Modules complete in this genome
Valine/isoleucine biosynthesis, pyruvate => valine / 2-oxobutanoate => isoleucine (M00019)
Serine biosynthesis, glycerate-3P => serine (M00020)
Shikimate pathway, phosphoenolpyruvate + erythrose-4P => chorismate (M00022)
Tryptophan biosynthesis, chorismate => tryptophan (M00023)
De novo purine biosynthesis, PRPP + glutamine => IMP (M00048)
Adenine ribonucleotide biosynthesis, IMP => ADP,ATP (M00049)
Guanine ribonucleotide biosynthesis, IMP => GDP,GTP (M00050)
Pyrimidine ribonucleotide biosynthesis, UMP => UDP/UTP,CDP/CTP (M00052)
Deoxyribonucleotide biosynthesis, ADP/GDP/CDP/UDP => dATP/dGTP/dCTP/dUTP (M00053)
beta-Oxidation, acyl-CoA synthesis (M00086)
CMP-KDO biosynthesis, ribulose-5P => CMP-KDO (M00063)
NADH:quinone oxidoreductase, prokaryotes (M00144)
Succinate dehydrogenase, prokaryotes (M00149)
Citrate cycle, first carbon oxidation, oxaloacetate => 2-oxoglutarate (M00010)
Citrate cycle, second carbon oxidation, 2-oxoglutarate => oxaloacetate (M00011)
Glycolysis, core module involving three-carbon compounds (M00002)
Gluconeogenesis, oxaloacetate => fructose-6P (M00003)
PRPP biosynthesis, ribose-5P => PRPP (M00005)
Glutathione biosynthesis, glutamate => glutathione (M00118)
Pentose phosphate pathway, non-oxidative phase, fructose-6P => ribose-5P (M00007)
Citrate cycle (TCA cycle, Krebs cycle) (M00009)
Threonine biosynthesis, aspartate => homoserine => threonine (M00018)
Coenzyme A biosynthesis, pantothenate => CoA (M00120)
Biotin biosynthesis, pimeloyl-ACP/CoA => biotin (M00123)
UDP-Glc biosynthesis, Glc => UDP-Glc (M00549)
Glycine cleavage system (M00621)
Galactose degradation, Leloir pathway, galactose => alpha-D-glucose-1P (M00632)
Cytochrome o ubiquinol oxidase (M00417)
UDP-Gal biosynthesis, Gal => UDP-Gal (M00554)
Pimeloyl-ACP biosynthesis, BioC-BioH pathway, malonyl-ACP => pimeloyl-ACP (M00572)
F-type ATPase, prokaryotes and chloroplasts (M00157)
Phosphate acetyltransferase-acetate kinase pathway, acetyl-CoA => acetate (M00579)
Fatty acid biosynthesis, initiation (M00082)
Fatty acid biosynthesis, elongation (M00083)
Pyruvate oxidation, pyruvate => acetyl-CoA (M00307)
Phosphatidylethanolamine (PE) biosynthesis, PA => PS => PE (M00093)
Glycogen degradation, glycogen => glucose-6P (M00855)
Glycogen biosynthesis, glucose-1P => glycogen/starch (M00854)
Lipoic acid biosynthesis, plants and bacteria, octanoyl-ACP => dihydrolipoyl-E2/H (M00881)
Pyrimidine deoxyribonucleotide biosynthesis, UDP => dTTP (M00938)
Proline degradation, proline => glutamate (M00970)
UDP-GlcNAc biosynthesis, prokaryotes, Fru-6P => UDP-GlcNAc (M00909)
Pyridoxal phosphate biosynthesis, R5P + glyceraldehyde-3P + glutamine => pyridoxal-P (M00916)
UDP-MurNAc biosynthesis, Fru-6P => UDP-MurNAc (M00995)
UDP-GalNAcA biosynthesis, UDP-GlcNAc => UDP-GalNAcA (M01036)
GDP-Man biosynthesis, Fru-6P => GDP-Man (M01000)

Related pathways
Glycolysis / Gluconeogenesis; Citrate cycle (TCA cycle); Pentose phosphate pathway; Pentose and glucuronate interconversions; Fructose and mannose metabolism; Galactose metabolism; Fatty acid biosynthesis; Fatty acid degradation; Ubiquinone and other terpenoid-quinone biosynthesis; Oxidative phosphorylation; Arginine biosynthesis; Purine metabolism; Pyrimidine metabolism; Alanine, aspartate and glutamate metabolism; Glycine, serine and threonine metabolism; Monobactam biosynthesis; Cysteine and methionine metabolism; Valine, leucine and isoleucine degradation; Valine, leucine and isoleucine biosynthesis; Lysine biosynthesis; Lysine degradation; Arginine and proline metabolism; Tyrosine metabolism; Phenylalanine metabolism; Benzoate degradation; Tryptophan metabolism; Phenylalanine, tyrosine and tryptophan biosynthesis; Novobiocin biosynthesis; beta-Alanine metabolism; Taurine and hypotaurine metabolism; Selenocompound metabolism; Cyanoamino acid metabolism; D-Amino acid metabolism; Glutathione metabolism; Starch and sucrose metabolism; Amino sugar and nucleotide sugar metabolism; Streptomycin biosynthesis; Polyketide sugar unit biosynthesis; Acarbose and validamycin biosynthesis; Lipopolysaccharide biosynthesis; O-Antigen nucleotide sugar biosynthesis; Peptidoglycan biosynthesis; Glycerolipid metabolism; Inositol phosphate metabolism; Glycerophospholipid metabolism; alpha-Linolenic acid metabolism; Pyruvate metabolism; Chloroalkane and chloroalkene degradation; Naphthalene degradation; Glyoxylate and dicarboxylate metabolism; Nitrotoluene degradation; Propanoate metabolism; Butanoate metabolism; C5-Branched dibasic acid metabolism; One carbon pool by folate; Methane metabolism; Carbon fixation by Calvin cycle; Other carbon fixation pathways; Thiamine metabolism; Riboflavin metabolism; Vitamin B6 metabolism; Nicotinate and nicotinamide metabolism; Pantothenate and CoA biosynthesis; Biotin metabolism; Lipoic acid metabolism; Folate biosynthesis; Porphyrin metabolism; Terpenoid backbone biosynthesis; Pinene, camphor and geraniol degradation; Nitrogen metabolism; Sulfur metabolism; Biosynthesis of various plant secondary metabolites; Biosynthesis of unsaturated fatty acids
